Pathway: Sulfur cycle - Toxoplasma gondii
KEGG pathway tgo01320
Organism: Toxoplasma gondii (Eukaryotes > Protists > Alveolates > Apicomplexans)
Derived from the reference map by orthology, which does not show that the pathway is active here.
Class: Pathway map

Reactions
- Hydrogen sulfide => L-Cysteine. O-Acetyl-L-serine + Hydrogen sulfide <=> L-Cysteine + Acetate (R00897, EC 2.5.1.47). Catalysed by cysteine synthase: TGME49_278910 (7901547).
